Cardiolipin Biosynthesis CL(i-13:0/i-18:0/a-21:0/i-14:0)[rac] (SMP0463214)

Organism: Homo sapiens
Category: Metabolite Pathway / Metabolic

Summary
Cardiolipin (CL) is an important component of the inner mitochondrial membrane where it constitutes about 20% of the total lipid composition. It is essential for the optimal function of numerous enzymes that are involved in mitochondrial energy metabolism (Wikipedia). Cardiolipin biosynthesis occurs mainly in the mitochondria, but there also exists an alternative synthesis route for CDP-diacylglycerol that takes place in the endoplasmic reticulum. This second route may supplement this pathway. All membrane-localized enzymes are coloured dark green in the image. First, dihydroxyacetone phosphate (or glycerone phosphate) from glycolysis is used by the cytosolic enzyme glycerol-3-phosphate dehydrogenase [NAD(+)] to synthesize sn-glycerol 3-phosphate. Second, the mitochondrial outer membrane enzyme glycerol-3-phosphate acyltransferase esterifies an acyl-group to the sn-1 position of sn-glycerol 3-phosphate to form 1-acyl-sn-glycerol 3-phosphate (lysophosphatidic acid or LPA). Third, the enzyme 1-acyl-sn-glycerol-3-phosphate acyltransferase converts LPA into phosphatidic acid (PA or 1,2-diacyl-sn-glycerol 3-phosphate) by esterifying an acyl-group to the sn-2 position of the glycerol backbone. PA is then transferred to the inner mitochondrial membrane to continue cardiolipin synthesis. Fourth, magnesium-dependent phosphatidate cytidylyltransferase catalyzes the conversion of PA into CDP-diacylglycerol. Fifth, CDP-diacylglycerol--glycerol-3-phosphate 3-phosphatidyltransferase synthesizes phosphatidylglycerophosphate (PGP). Sixth, phosphatidylglycerophosphatase and protein-tyrosine phosphatase dephosphorylates PGP to form phosphatidylglycerol (PG). Last, cardiolipin synthase catalyzes the synthesis of cardiolipin by transferring a phosphatidyl group from a second CDP-diacylglycerol to PG. It requires a divalent metal cation cofactor.

References
PMID 16678169, PMID 21173190, PMID 22409430, PMID 16460752, PMID 24549054, PMID 7772607, PMID 14702039, PMID 17974005